Peptide metabolism in Citrobacter sp. 30_2
Subsystem of AGORA 1.03 Citrobacter sp. 30_2, a genome-scale metabolic model of Citrobacter sp. 30_2. It holds 18 reactions and 9 genes.

reaction | equation | compartment | EC | gene rule | PMID
ALAASP1c: Hydrolysis of L-alanyl-L-aspartate | L-alanyl-L-aspartate + H2O <=> L-alanine + L-aspartate(1-) | cytosol | - | 469595.3.peg.1484 or 469595.3.peg.1568 or 469595.3.peg.2977 or 469595.3.peg.31 or 469595.3.peg.3201 or 469595.3.peg.3485 or 469595.3.peg.767 or 469595.3.peg.767 or 469595.3.peg.860 or 469595.3.peg.898 | -
ALAGLN1c: Hydrolysis of L-alanyl-L-glutamine | L-alanyl-L-glutamine + H2O <=> L-alanine + L-glutamine | cytosol | - | 469595.3.peg.1484 or 469595.3.peg.1568 or 469595.3.peg.2977 or 469595.3.peg.31 or 469595.3.peg.3201 or 469595.3.peg.3485 or 469595.3.peg.767 or 469595.3.peg.767 or 469595.3.peg.860 or 469595.3.peg.898 | -
ALAGLU1c: Hydrolysis of L-alanyl-L-glutamate | L-alanyl-L-glutamate + H2O <=> L-alanine + L-glutamate(1-) | cytosol | - | 469595.3.peg.1484 or 469595.3.peg.1568 or 469595.3.peg.2977 or 469595.3.peg.31 or 469595.3.peg.3201 or 469595.3.peg.3485 or 469595.3.peg.767 or 469595.3.peg.767 or 469595.3.peg.860 or 469595.3.peg.898 | -
ALAGLY1c: Hydrolysis of L-alanylglycine | L-alanylglycine + H2O <=> L-alanine + Glycine | cytosol | - | 469595.3.peg.1484 or 469595.3.peg.1568 or 469595.3.peg.2977 or 469595.3.peg.31 or 469595.3.peg.3201 or 469595.3.peg.3485 or 469595.3.peg.767 or 469595.3.peg.767 or 469595.3.peg.860 or 469595.3.peg.898 | -
ALAHIS1c: Hydrolysis of L-alanyl-L-histidine | L-alanyl-L-histidine + H2O <=> L-alanine + L-histidine | cytosol | - | 469595.3.peg.1484 or 469595.3.peg.1568 or 469595.3.peg.2977 or 469595.3.peg.31 or 469595.3.peg.3201 or 469595.3.peg.3485 or 469595.3.peg.767 or 469595.3.peg.767 or 469595.3.peg.860 or 469595.3.peg.898 | -
ALALEU1c: Hydrolysis of L-alanyl-L-leucine | L-alanyl-L-leucine + H2O <=> L-alanine + L-leucine | cytosol | - | 469595.3.peg.1484 or 469595.3.peg.1568 or 469595.3.peg.2977 or 469595.3.peg.31 or 469595.3.peg.3201 or 469595.3.peg.3485 or 469595.3.peg.767 or 469595.3.peg.767 or 469595.3.peg.860 or 469595.3.peg.898 | -
ALATHR1c: Hydrolysis of L-alanyl-L-threonine | L-alanyl-L-threonine + H2O <=> L-alanine + L-threonine | cytosol | - | 469595.3.peg.1484 or 469595.3.peg.1568 or 469595.3.peg.2977 or 469595.3.peg.31 or 469595.3.peg.3201 or 469595.3.peg.3485 or 469595.3.peg.767 or 469595.3.peg.767 or 469595.3.peg.860 or 469595.3.peg.898 | -
METALA1c: Hydrolysis of L-methionyl-L-alanine | H2O + L-methionyl-L-alanine <=> L-alanine + L-methionine | cytosol | - | 469595.3.peg.1484 or 469595.3.peg.1568 or 469595.3.peg.2977 or 469595.3.peg.31 or 469595.3.peg.3201 or 469595.3.peg.3485 or 469595.3.peg.767 or 469595.3.peg.767 or 469595.3.peg.860 or 469595.3.peg.898 | -
GLYMET1c: Hydrolysis of Glycyl-L-methionine | Glycyl-L-methionine + H2O <=> Glycine + L-methionine | cytosol | - | 469595.3.peg.1484 or 469595.3.peg.1568 or 469595.3.peg.2977 or 469595.3.peg.31 or 469595.3.peg.3201 or 469595.3.peg.3485 or 469595.3.peg.767 or 469595.3.peg.767 or 469595.3.peg.860 or 469595.3.peg.898 | -
GLYASN1c: Hydrolysis of Glycyl-L-asparagine | Glycyl-L-asparagine + H2O <=> L-asparagine + Glycine | cytosol | - | 469595.3.peg.1484 or 469595.3.peg.1568 or 469595.3.peg.2977 or 469595.3.peg.31 or 469595.3.peg.3201 or 469595.3.peg.3485 or 469595.3.peg.767 or 469595.3.peg.767 or 469595.3.peg.860 or 469595.3.peg.898 | -
GLYASP1c: Hydrolysis of Glycyl-L-aspartate | Glycyl-L-aspartate + H2O <=> L-aspartate(1-) + Glycine | cytosol | - | 469595.3.peg.1484 or 469595.3.peg.1568 or 469595.3.peg.2977 or 469595.3.peg.31 or 469595.3.peg.3201 or 469595.3.peg.3485 or 469595.3.peg.767 or 469595.3.peg.767 or 469595.3.peg.860 or 469595.3.peg.898 | -
GLYGLN1c: Hydrolysis of Glycyl-L-glutamine | Glycyl-L-glutamine + H2O <=> L-glutamine + Glycine | cytosol | - | 469595.3.peg.1484 or 469595.3.peg.1568 or 469595.3.peg.2977 or 469595.3.peg.31 or 469595.3.peg.3201 or 469595.3.peg.3485 or 469595.3.peg.767 or 469595.3.peg.767 or 469595.3.peg.860 or 469595.3.peg.898 | -
GLYGLU1c: Hydrolysis of Glycyl-L-glutamate | Glycyl-L-glutamate + H2O <=> L-glutamate(1-) + Glycine | cytosol | - | 469595.3.peg.1484 or 469595.3.peg.1568 or 469595.3.peg.2977 or 469595.3.peg.31 or 469595.3.peg.3201 or 469595.3.peg.3485 or 469595.3.peg.767 or 469595.3.peg.767 or 469595.3.peg.860 or 469595.3.peg.898 | -
GLYLEUHYDROc: Hydrolysis of Glycylleucine | Glycylleucine + H2O <=> Glycine + L-leucine | cytosol | 3.4.11.2 | 469595.3.peg.1484 or 469595.3.peg.1568 or 469595.3.peg.2977 or 469595.3.peg.31 or 469595.3.peg.3201 or 469595.3.peg.3485 or 469595.3.peg.767 or 469595.3.peg.767 or 469595.3.peg.860 or 469595.3.peg.898 | -
GLYPHEHYc: Hydrolysis of Glycylphenylalanine | Glycylphenylalanine + H2O <=> Glycine + L-phenylalanine | cytosol | 3.4.11.2, 3.4.13 | 469595.3.peg.1484 or 469595.3.peg.1568 or 469595.3.peg.2977 or 469595.3.peg.31 or 469595.3.peg.3201 or 469595.3.peg.3485 or 469595.3.peg.767 or 469595.3.peg.767 or 469595.3.peg.860 or 469595.3.peg.898 | -
GLYPROPRO1c: Hydrolysis of Prolylglycine | Glycylproline + H2O <=> Glycine + L-proline | cytosol | 3.4.13.18 | 469595.3.peg.1484 or 469595.3.peg.1568 or 469595.3.peg.2977 or 469595.3.peg.31 or 469595.3.peg.3201 or 469595.3.peg.3485 or 469595.3.peg.767 or 469595.3.peg.767 or 469595.3.peg.860 or 469595.3.peg.898 | -
GLYTYR1c: Hydrolysis of Glycyl-L-tyrosine | Glycyl-L-tyrosine + H2O <=> Glycine + L-tyrosine | cytosol | - | 469595.3.peg.1484 or 469595.3.peg.1568 or 469595.3.peg.2977 or 469595.3.peg.31 or 469595.3.peg.3201 or 469595.3.peg.3485 or 469595.3.peg.767 or 469595.3.peg.767 or 469595.3.peg.860 or 469595.3.peg.898 | -
AMPTASEGC: Gly-Cys aminopeptidase | Gly-Cys + H2O => L-cysteine + Glycine | cytosol | - | 469595.3.peg.1484 or 469595.3.peg.1568 or 469595.3.peg.2977 or 469595.3.peg.31 or 469595.3.peg.3201 or 469595.3.peg.3485 or 469595.3.peg.767 or 469595.3.peg.767 or 469595.3.peg.860 or 469595.3.peg.898 | -